AGORA 1.03 Prevotella bryantii B14: Urea cycle
Organism: Prevotella bryantii B14
7 reactions and 6 genes.

reaction | equation | compartment | EC | gene rule | PMID
ACGS: N-acetylglutamate synthase | Acetyl-CoA + L-glutamate(1-) → N-acetyl-L-glutamate(2-) + CoA + H+ | cytosol | 2.3.1.1 | 752555.5.peg.493 | -
ACODAr: Acetylornithine deacetylase, reversible | N(2)-acetyl-L-ornithine + H2O ⇌ acetate + Ornithine | cytosol | - | g.3220.peg.2583 | -
OCBT: ornithine carbamoyltransferase | Carbamoyl phosphate + Ornithine ⇌ L-citrulline + H+ + phosphate | cytosol | 2.1.3.3 | g.3220.peg.2119 | -
ORNDC: Ornithine Decarboxylase | H+ + Ornithine → CO2 + Putrescine | cytosol | 4.1.1.17 | g.3220.peg.1851 | -
AGPR: N-acetyl-g-glutamyl-phosphate reductase | 2-acetamido-5-oxopentanoate + NADP+ + phosphate ⇌ N-acetyl-L-gamma-glutamyl phosphate(3-) + H+ + NADPH | cytosol | 1.2.1.38 | 752555.5.peg.495 | -
G5SADs: L-Glutamate 5-Semialdehyde Dehydratase (Spontaneous) | L-Glutamate 5-semialdehyde → 1-Pyrroline-5-carboxylate + H2O + H+ | cytosol | - | unknown gene | -
r0085: 2-Oxoglutaramate Amidohydrolase | 2-oxoglutaramate + H2O → 2-Oxoglutarate + Ammonium | cytosol | 3.5.1.111, 3.5.1.3 | g.3220.peg.428 | -